Riboflavin metabolism - Rhodococcus sp. WMMA185
KEGG pathway rhw00740
Organism: Rhodococcus sp. WMMA185 (Prokaryotes > Bacteria > Actinomycetota > Rhodococcus)
Genes are placed on KEGG's reference pathway by orthology. The organism may not use every step.
Class: Metabolism > Metabolism of cofactors and vitamins

## Riboflavin biosynthesis, plants and bacteria, GTP => riboflavin/FMN/FAD (module M00125, partly present)
1. GTP => 2,5-Diamino-6-(5-phospho-D-ribosylamino)pyrimidin-4(3H)-one. GTP + 4 H2O <=> Formate + 2,5-Diamino-6-(5-phospho-D-ribosylamino)pyrimidin-4(3H)-one + 2 Orthophosphate (R00425, EC 3.5.4.25). Catalysed by 3,4-dihydroxy 2-butanone 4-phosphate synthase / GTP cyclohydrolase II: BFN03_07395.
2. 2,5-Diamino-6-(5-phospho-D-ribosylamino)pyrimidin-4(3H)-one => 5-Amino-6-(5'-phosphoribosylamino)uracil. 2,5-Diamino-6-(5-phospho-D-ribosylamino)pyrimidin-4(3H)-one + H2O <=> 5-Amino-6-(5'-phosphoribosylamino)uracil + Ammonia (R03459, EC 3.5.4.26). Catalysed by diaminohydroxyphosphoribosylaminopyrimidine deaminase / 5-amino-6-(5-phosphoribosylamino)uracil reductase: BFN03_07385.
3. 5-Amino-6-(5'-phosphoribosylamino)uracil => 5-Amino-6-(5'-phospho-D-ribitylamino)uracil. 5-Amino-6-(5'-phospho-D-ribitylamino)uracil + NADP+ <=> 5-Amino-6-(5'-phosphoribosylamino)uracil + NADPH + H+ (R03458, EC 1.1.1.193). Catalysed by diaminohydroxyphosphoribosylaminopyrimidine deaminase / 5-amino-6-(5-phosphoribosylamino)uracil reductase: BFN03_07385.
4. 5-Amino-6-(5'-phospho-D-ribitylamino)uracil => 5-Amino-6-(1-D-ribitylamino)uracil. Reaction R07280. No gene is listed for this step.
5. New starting compound: D-Ribulose 5-phosphate => L-3,4-Dihydroxybutan-2-one 4-phosphate. D-Ribulose 5-phosphate <=> L-3,4-Dihydroxybutan-2-one 4-phosphate + Formate (R07281, EC 4.1.99.12). Catalysed by 3,4-dihydroxy 2-butanone 4-phosphate synthase / GTP cyclohydrolase II: BFN03_07395.
6. 5-Amino-6-(1-D-ribitylamino)uracil + L-3,4-Dihydroxybutan-2-one 4-phosphate => 6,7-Dimethyl-8-(D-ribityl)lumazine. 5-Amino-6-(1-D-ribitylamino)uracil + L-3,4-Dihydroxybutan-2-one 4-phosphate <=> 6,7-Dimethyl-8-(D-ribityl)lumazine + 2 H2O + Orthophosphate (R04457, EC 2.5.1.78). Catalysed by 6,7-dimethyl-8-ribityllumazine synthase: BFN03_07400.
7. 6,7-Dimethyl-8-(D-ribityl)lumazine => Riboflavin. 2 6,7-Dimethyl-8-(D-ribityl)lumazine <=> Riboflavin + 5-Amino-6-(1-D-ribitylamino)uracil (R00066, EC 2.5.1.9). Catalysed by riboflavin synthase: BFN03_07390.
8. Riboflavin => FMN. ATP + Riboflavin <=> ADP + FMN (R00549, EC 2.7.1.26). Catalysed by riboflavin kinase / FMN adenylyltransferase: BFN03_06030.
9. FMN => FAD. ATP + FMN <=> Diphosphate + FAD (R00161, EC 2.7.7.2). Catalysed by riboflavin kinase / FMN adenylyltransferase: BFN03_06030.

## Further reactions
  Reduced FMN => Dimethylbenzimidazole. Reduced FMN + Oxygen <=> Dimethylbenzimidazole + D-Erythrose 4-phosphate + H2O (R09083, EC 1.13.11.79). Catalysed by 5,6-dimethylbenzimidazole synthase: BFN03_05010.
